One subsystem of Path2Models BMID000000140969, a genome-scale metabolic model of Desulfitobacterium hafniense (strain Y51): 15 reactions and 14 genes.
The model assigns no subsystems; reactions are grouped by the KEGG pathway of their KEGG reaction, so a group may be only a fragment of its pathway. Arrows are two-way because the pipeline did not curate directions.

1. butanoyl-CoA:acetyl-CoA C-butanoyltransferase, EC 2.3.1.155, 2.3.1.16, 2.3.1.9
   CoA + 3-oxohexanoyl-CoA <=> acetyl-CoA(4-) + butanoyl-CoA  (intracellular)
   Genes: DSY0632 or DSY0639 or DSY1567 or DSY1710 or DSY2402 or DSY3302 or DSY3368

2. Hexanoyl-CoA:acetyl-CoA C-acyltransferase, EC 2.3.1.155, 2.3.1.16, 2.3.1.9
   CoA + 3-oxooctanoyl-CoA <=> acetyl-CoA(4-) + hexanoyl-CoA  (intracellular)
   Genes: DSY3368

3. Octanoyl-CoA:acetyl-CoA C-acyltransferase, EC 2.3.1.155, 2.3.1.16, 2.3.1.9
   CoA + 3-oxodecanoyl-CoA <=> acetyl-CoA(4-) + octanoyl-CoA(4-)  (intracellular)
   Genes: DSY3368

4. Decanoyl-CoA:acetyl-CoA C-acyltransferase, EC 2.3.1.155, 2.3.1.16, 2.3.1.9
   CoA + 3-oxolauroyl-CoA <=> acetyl-CoA(4-) + decanoyl-CoA  (intracellular)
   Genes: DSY3368

5. Lauroyl-CoA:acetyl-CoA C-acyltransferase, EC 2.3.1.155, 2.3.1.16, 2.3.1.9
   CoA + 3-oxotetradecanoyl-CoA <=> acetyl-CoA(4-) + lauroyl-CoA(4-)  (intracellular)
   Genes: DSY3368

6. myristoyl-CoA:acetylCoA C-myristoyltransferase, EC 2.3.1.155, 2.3.1.16, 2.3.1.9
   CoA + 3-oxopalmitoyl-CoA(4-) <=> acetyl-CoA(4-) + myristoyl-CoA(4-)  (intracellular)
   Genes: DSY3368

7. trans-Hex-2-enoyl-CoA reductase, EC 1.3.1.38, 1.3.1.8
   H(+) + NADPH + trans-hex-2-enoyl-CoA <=> NADP(+) + hexanoyl-CoA  (intracellular)
   Genes: DSY1568

8. (S)-hydroxyhexanoyl-CoA:NAD+ oxidoreductase, EC 1.1.1.211, 1.1.1.35
   H(+) + NADH(2-) + 3-oxohexanoyl-CoA <=> (S)-3-hydroxyhexanoyl-CoA + NAD(+)  (intracellular)
   Genes: DSY3369

9. (S)-hydroxyoctanoyl-CoA:NAD+ oxidoreductase, EC 1.1.1.211, 1.1.1.35
   H(+) + NADH(2-) + 3-oxooctanoyl-CoA <=> (S)-3-hydroxyoctanoyl-CoA + NAD(+)  (intracellular)
   Genes: DSY3369

10. (S)-hydroxydecanoyl-CoA:NAD+ oxidoreductase, EC 1.1.1.211, 1.1.1.35
   H(+) + NADH(2-) + 3-oxodecanoyl-CoA <=> (S)-3-hydroxydecanoyl-CoA + NAD(+)  (intracellular)
   Genes: DSY3369

11. (S)-Hydroxydecanoyl-CoA hydro-lyase, EC 4.2.1.17, 4.2.1.74
   H2O + trans-dec-2-enoyl-CoA <=> (S)-3-hydroxydecanoyl-CoA  (intracellular)
   Genes: MetaCyc_GHT5_2553_MONOMER

12. (S)-3-hydroxydodecanoyl-CoA:NAD+ oxidoreductase, EC 1.1.1.211, 1.1.1.35
   H(+) + NADH(2-) + 3-oxolauroyl-CoA <=> (S)-3-hydroxylauroyl-CoA + NAD(+)  (intracellular)
   Genes: DSY3369

13. (S)-3-Hydroxytetradecanoyl-CoA:NAD+ oxidoreductase, EC 1.1.1.211, 1.1.1.35
   H(+) + NADH(2-) + 3-oxotetradecanoyl-CoA <=> (S)-3-hydroxytetradecanoyl-CoA + NAD(+)  (intracellular)
   Genes: DSY3369

14. (S)-3-Hydroxyhexadecanoyl-CoA:NAD+ oxidoreductase, EC 1.1.1.211, 1.1.1.35
   H(+) + NADH(2-) + 3-oxopalmitoyl-CoA(4-) <=> NAD(+) + (S)-3-hydroxypalmitoyl-CoA  (intracellular)
   Genes: DSY3369

15. Palmitoyl-CoA hydrolase, EC 3.1.2.2, 3.1.2.22
   H2O + palmitoyl-CoA <=> H(+) + palmitate + CoA  (intracellular)
   Genes: DSY0943 or DSY2317 or DSY2479 or DSY4298

Subsystem: Fatty acid elongation